One subsystem of Path2Models BMID000000140523, a genome-scale metabolic model of Corynebacterium diphtheriae (strain ATCC 27012 / C7 (beta)): 4 reactions and 7 genes.
The model assigns no subsystems; reactions are grouped by the KEGG pathway of their KEGG reaction, so a group may be only a fragment of its pathway. Arrows are two-way because the pipeline did not curate directions.

1. D-Ribulose-5-phosphate 3-epimerase, EC 5.1.3.1
   D-xylulose 5-phosphate(2-) <-> D-ribulose 5-phosphate(2-)  (intracellular)
   Genes: CDC7B_1314 or MetaCyc_GHGE_1350_MONOMER
   KEGG R01529

2. ATP:D-xylulose 5-phosphotransferase, EC 2.7.1.17
   H(+) + D-xylulose 5-phosphate(2-) + ADP <-> ATP + D-Xylulose  (intracellular)
   Genes: CDC7B_1733
   KEGG R01639

3. UTP:alpha-D-glucose-1-phosphate uridylyltransferase, EC 2.7.7.9
   H(+) + diphosphate(3-) + UDP-D-glucose(2-) <-> H(+) + UTP (3-) + alpha-D-glucose 1-phosphate(2-)  (intracellular)
   Genes: CDC7B_0782 or MetaCyc_GHGE_804_MONOMER
   KEGG R00289

4. UDP-glucose:NAD+ 6-oxidoreductase, EC 1.1.1.22
   H2O + UDP-D-glucose(2-) + 2 NAD(+) <-> 3 H(+) + 2 NADH(2-) + UDP-alpha-D-glucuronate(3-)  (intracellular)
   Genes: CDC7B_2128 or MetaCyc_GHGE_2186_MONOMER
   KEGG R00286

Genes: CDC7B_1314, MetaCyc_GHGE_1350_MONOMER, CDC7B_1733, CDC7B_0782, MetaCyc_GHGE_804_MONOMER, CDC7B_2128, MetaCyc_GHGE_2186_MONOMER

Subsystem: Pentose and glucuronate interconversions